GFM_TBepimetabat3256_SEED_model (celawson87/reverseEcology): Citrate cycle (TCA cycle)
Organism: an organism or community that the file does not name
6 reactions and 5 genes.
The model file names no subsystems; reactions are grouped by the subsystem or pathway that their identifiers have in BiGG, VMH, KEGG or MetaCyc, so a group may be only a fragment of its pathway.

1. Isocitrate:NADP+ oxidoreductase (decarboxylating), EC 1.1.1.42
   NADP + Isocitrate ⇌ H+ + Oxalosuccinate + NADPH  (cytosol_0)
   Genes: kb|g.236059.CDS.370

2. Oxalosuccinate:NADP+ oxidoreductase (decarboxylating), EC 1.1.1.42
   H+ + Oxalosuccinate → CO2 + 2-Oxoglutarate  (cytosol_0)
   Genes: kb|g.236059.CDS.370

3. isocitrate hydro-lyase, EC 4.2.1.3
   Isocitrate ⇌ cis-Aconitate + H2O  (cytosol_0)
   Genes: unknown gene and kb|g.236059.CDS.901

4. citrate hydro-lyase, EC 4.2.1.3
   Citrate ⇌ cis-Aconitate + H2O  (cytosol_0)
   Genes: unknown gene and kb|g.236059.CDS.901

5. (S)-Malate hydro-lyase, EC 4.2.1.2
   L-Malate ⇌ H2O + Fumarate  (cytosol_0)
   Genes: kb|g.236059.CDS.524

6. Succinate:CoA ligase (ADP-forming), EC 6.2.1.4
   Succinate + ATP + CoA ⇌ Succinyl-CoA + Phosphate + ADP  (cytosol_0)
   Genes: kb|g.236059.CDS.377 and kb|g.236059.CDS.376

Genes: kb|g.236059.CDS.370, kb|g.236059.CDS.901, kb|g.236059.CDS.524, kb|g.236059.CDS.377, kb|g.236059.CDS.376